phytyl diphosphate biosynthesis in Eisenbergiella massiliensis
Subsystem of 1720294.6 (emmamglass/ProbioticsAndWomensHealth), a genome-scale metabolic model of Eisenbergiella massiliensis. It holds 3 reactions and 1 gene.
The model file names no subsystems; reactions are grouped by the subsystem or pathway that their identifiers have in BiGG, VMH, KEGG or MetaCyc, so a group may be only a fragment of its pathway.
Identifiers like dhd:Dhaf_4237 are KEGG genes, often of other species, which seem to stand in for this genome's matching genes.

1. RXN-7658, EC 1.3.1.-
   NADPH + H+ + Geranylgeranyl diphosphate ⇌ Dihydrogeranylgeranyl diphosphate + NADP  (cytosol)
   Genes: dhd:Dhaf_4237

2. RXN-7659, EC 1.3.1.-
   NADPH + H+ + Dihydrogeranylgeranyl diphosphate ⇌ NADP + Tetrahydrogeranylgeranyl diphosphate  (cytosol)
   Genes: dhd:Dhaf_4237

3. RXN-7660, EC 1.3.1.-
   Tetrahydrogeranylgeranyl diphosphate + NADPH + H+ ⇌ Phytyl diphosphate + NADP  (cytosol)
   Genes: dhd:Dhaf_4237